Purine synthesis in Staphylococcus aureus subsp aureus 21266
Subsystem of AGORA2 Staphylococcus aureus subsp aureus 21266, a genome-scale metabolic model of Staphylococcus aureus subsp aureus 21266, version 2.01. It holds 11 reactions and 13 genes.

- N6-(1,2-Dicarboxyethyl)-AMP <-> AMP + Fumarate in the cytosol. adenylsuccinate lyase (EC 4.3.2.2), encoded by SA21266_RS15480.
- (S)-2-[5-Amino-1-(5-phospho-D-ribosyl)imidazole-4-carboxamido]succinate <-> 5-Amino-1-(5-Phospho-D-ribosyl)imidazole-4-carboxamide + Fumarate in the cytosol. adenylosuccinate lyase (EC 4.3.2.2), encoded by SA21266_RS15480.
- 10-Formyltetrahydrofolate + 5-Amino-1-(5-Phospho-D-ribosyl)imidazole-4-carboxamide <-> 5-Formamido-1-(5-phospho-D-ribosyl)imidazole-4-carboxamide + 5,6,7,8-Tetrahydrofolate in the cytosol. Phosphoribosylaminoimidazolecarboxamide Formyltransferase (EC 2.1.2.3), encoded by 904747.3.1490_12.peg.
- H2O + IMP <-> 5-Formamido-1-(5-phospho-D-ribosyl)imidazole-4-carboxamide in the cytosol. IMP Cyclohydrolase (EC 2.1.2.3, 3.5.4.10), encoded by 904747.3.1490_12.peg.
- L-glutamine + H2O + 5-Phospho-alpha-D-ribose 1-diphosphate -> L-glutamate + Diphosphate + 5-Phospho-beta-D-ribosylamine in the cytosol. Glutamine Phosphoribosyldiphosphate Amidotransferase (EC 2.4.2.14), encoded by 904747.3.1493.peg.
- ATP + Glycine + 5-Phospho-beta-D-ribosylamine -> ADP + N1-(5-Phospho-D-ribosyl)glycinamide + H+ + phosphate in the cytosol. phosphoribosylglycinamide synthetase (EC 6.3.4.13), encoded by 904747.3.1489.peg.
- 10-Formyltetrahydrofolate + N1-(5-Phospho-D-ribosyl)glycinamide -> N2-Formyl-N1-(5-phospho-D-ribosyl)glycinamide + H+ + 5,6,7,8-Tetrahydrofolate in the cytosol. phosphoribosylglycinamide formyltransferase, irreversible (EC 2.1.2.2), encoded by 904747.3.1491_3.peg.
- ATP + N2-Formyl-N1-(5-phospho-D-ribosyl)glycinamide + L-glutamine + H2O -> ADP + 2-(Formamido)-N1-(5-phospho-D-ribosyl)acetamidine + L-glutamate + H+ + phosphate in the cytosol. Phosphoribosylformylglycinamidine Synthase (EC 6.3.5.3), encoded by 904747.3.1494_5.peg or 904747.3.1495_6.peg or 904747.3.1496_7.peg.
- ATP + 2-(Formamido)-N1-(5-phospho-D-ribosyl)acetamidine -> ADP + 5-amino-1-(5-phospho-D-ribosyl)imidazole + 2 H+ + phosphate in the cytosol. phosphoribosylaminoimidazole synthase (EC 6.3.3.1), encoded by 904747.3.1492_8.peg.
- 5-amino-1-(5-phospho-D-ribosyl)imidazole + ATP + Bicarbonate -> 5-amino-1-(5-phospho-D-ribosyl)imidazole-4-carboxylate + ADP + H+ + phosphate in the cytosol. Phosphoribosylaminoimidazole carboxylase (EC 4.1.1.21), encoded by 904747.3.1498_9.peg or 904747.3.1499_22.peg or 904747.3.1500_22.peg.
- 5-amino-1-(5-phospho-D-ribosyl)imidazole-4-carboxylate + L-aspartate + ATP -> (S)-2-[5-Amino-1-(5-phospho-D-ribosyl)imidazole-4-carboxamido]succinate + ADP + H+ + phosphate in the cytosol. phosphoribosylaminoimidazolesuccinocarboxamide synthase (EC 6.3.2.6), encoded by 904747.3.1497_10.peg.